AGORA2 Bacillus mycoides CER074: Benzoate degradation
Organism: Bacillus mycoides CER074
3 reactions and 4 genes.

reaction | equation | compartment | EC | gene rule | PMID
4-oxalocrotonate tautomerase | 2-Hydroxymuconate <=> 4-Oxalocrotonate | cytosol | 5.3.2.6 | IEY_RS01000 | -
1,2-dihydrodihydroxybenzoate dehydrogenase | cis-1,2-dihydroxycyclohexa-3,5-diene-1-carboxylate + NAD+ => Catechol + CO2 + H+ + NADH | cytosol | 1.3.1.25 | WP_002127287.1 | -
4-carboxymuconolactone decarboxylase | 2-Carboxy-2,5-dihydro-5-oxofuran-2-acetate + H+ => 5-Oxo-4,5-dihydrofuran-2-acetate + CO2 | cytosol | 4.1.1.44 | IEY_RS17910 or WP_002125998.1 | -

Genes: IEY_RS01000, WP_002127287.1, IEY_RS17910, WP_002125998.1